EMBL GEMs Atlantibacter hermannii NBRC 105704: Murein Biosynthesis
Organism: Atlantibacter hermannii NBRC 105704
12 reactions and 11 genes.
The model file names no subsystems; reactions are grouped by the subsystem or pathway that their identifiers have in BiGG, VMH, KEGG or MetaCyc, so a group may be only a fragment of its pathway.

1. Murein D,D-carboxypeptidase (murein5p3p) (periplasm), EC 3.4.16.4
   H2O + Two linked disacharide pentapeptide and tripeptide murein units (uncrosslinked, middle of chain) → D-Alanine + Two linked disacharide tetrapeptide and tripeptide murein units (uncrosslinked, middle of chain)  (periplasm)
   Genes: dacB [WP_002434225_1] or dacD [WP_002434860_1] or dacA [WP_002436063_1] or WP_040459502.1

2. Murein L,D-carboxypeptidase (murein4p3p) (periplasm), EC 3.4.17.13
   H2O + Two linked disacharide tetrapeptide and tripeptide murein units (uncrosslinked, middle of chain) → D-Alanine + Two linked disacharide tripeptide murein units (uncrosslinked, middle of chain)  (periplasm)

3. Murein polymerizing transglycosylase
   2 Undecaprenyl-diphospho-N-acetylmuramoyl-(N-acetylglucosamine)-L-ala-D-glu-meso-2,6-diaminopimeloyl-D-ala-D-ala [cytosol] → 2 H+ [cytosol] + 2 Undecaprenyl diphosphate [cytosol] + Two linked disacharide pentapeptide murein units (uncrosslinked, middle of chain) [periplasm]
   Genes: mrcA [WP_002436434_1] or mrcB [WP_002436919_1] or WP_002463677.1 or WP_040459604.1 or (murJ [WP_002435095_1] and mrcA [WP_002436434_1]) or (murJ [WP_002435095_1] and mrcB [WP_002436919_1]) or (murJ [WP_002435095_1] and WP_002463677.1)

4. Murein crosslinking transpeptidase 1A:(A2pm->D-ala) (periplasm)
   Two linked disacharide pentapeptide murein units (uncrosslinked, middle of chain) → D-Alanine + Two disacharide linked murein units, pentapeptide crosslinked tetrapeptide (A2pm->D-ala) (middle of chain)  (periplasm)
   Genes: ftsI [WP_002434372_1] or mrdA [WP_002436057_1] or mrcA [WP_002436434_1] or mrcB [WP_002436919_1]

5. Murein D,D-carboxypeptidase (murein5px4p) (periplasm), EC 3.4.16.4
   H2O + Two disacharide linked murein units, pentapeptide crosslinked tetrapeptide (A2pm->D-ala) (middle of chain) → D-Alanine + Two disacharide linked murein units, tetrapeptide corsslinked tetrapeptide (A2pm->D-ala) (middle of chain)  (periplasm)
   Genes: dacB [WP_002434225_1] or dacD [WP_002434860_1] or dacA [WP_002436063_1] or WP_040459502.1

6. Murein L,D-carboxypeptidase (murein5px4p) (periplasm), EC 3.4.17.13
   H2O + Two disacharide linked murein units, pentapeptide crosslinked tetrapeptide (A2pm->D-ala) (middle of chain) → D-Alanyl-D-alanine + Two disacharide linked murein units, tripeptide crosslinked tetrapeptide (A2pm->D-ala) (middle of chain)  (periplasm)

7. Murein crosslinking transpeptidase 1B:(A2pm->A2pm) (periplasm)
   Two linked disacharide pentapeptide murein units (uncrosslinked, middle of chain) → D-Alanyl-D-alanine + Two disacharide linked murein units, pentapeptide corsslinked tripeptide (A2pm->A2pm) (middle of chain)  (periplasm)
   Genes: mrcA [WP_002436434_1] or mrcB [WP_002436919_1]

8. Murein D,D-carboxypeptidase (murein5p5p) (periplasm), EC 3.4.16.4
   H2O + Two linked disacharide pentapeptide murein units (uncrosslinked, middle of chain) → D-Alanine + Two linked disacharide pentapeptide and tetrapeptide murein units (uncrosslinked, middle of chain)  (periplasm)
   Genes: dacB [WP_002434225_1] or dacD [WP_002434860_1] or dacA [WP_002436063_1] or WP_040459502.1

9. Murein D,D-carboxypeptidase (murein5p4p) (periplasm), EC 3.4.16.4
   H2O + Two linked disacharide pentapeptide and tetrapeptide murein units (uncrosslinked, middle of chain) → D-Alanine + Two linked disacharide tetrapeptide murein units (uncrosslinked, middle of chain)  (periplasm)
   Genes: dacB [WP_002434225_1] or dacD [WP_002434860_1] or dacA [WP_002436063_1] or WP_040459502.1

10. Murein polymerizing transglycosylase 2 (three linked units)
   Undecaprenyl-diphospho-N-acetylmuramoyl-(N-acetylglucosamine)-L-ala-D-glu-meso-2,6-diaminopimeloyl-D-ala-D-ala [cytosol] + Two linked disacharide pentapeptide murein units (uncrosslinked, middle of chain) [periplasm] → H+ [cytosol] + Undecaprenyl diphosphate [cytosol] + Three linked disacharide pentapeptide murein units (uncrosslinked, middle of chain) [periplasm]
   Genes: mrcA [WP_002436434_1] or mrcB [WP_002436919_1] or WP_002463677.1 or WP_040459604.1 or (murJ [WP_002435095_1] and mrcA [WP_002436434_1]) or (murJ [WP_002435095_1] and mrcB [WP_002436919_1]) or (murJ [WP_002435095_1] and WP_002463677.1)

11. Murein crosslinking transpeptidase 1A:(A2pm->D-ala) (periplasm)
   Three linked disacharide pentapeptide murein units (uncrosslinked, middle of chain) → 2 D-Alanine + Three disacharide linked murein units (pentapeptide crosslinked tetrapeptide (A2pm->D-ala) tetrapeptide corsslinked tetrapeptide (A2pm->D-ala)) (middle of chain)  (periplasm)
   Genes: ftsI [WP_002434372_1] or mrdA [WP_002436057_1] or mrcA [WP_002436434_1] or mrcB [WP_002436919_1]

12. Murein D,D-carboxypeptidase (murein5px4px4p) (periplasm), EC 3.4.16.4
   H2O + Three disacharide linked murein units (pentapeptide crosslinked tetrapeptide (A2pm->D-ala) tetrapeptide corsslinked tetrapeptide (A2pm->D-ala)) (middle of chain) → D-Alanine + Three disacharide linked murein units (tetrapeptide crosslinked tetrapeptide (A2pm->D-ala) & tetrapeptide corsslinked tetrapeptide (A2pm->D-ala)) (middle of chain)  (periplasm)
   Genes: dacB [WP_002434225_1] or dacD [WP_002434860_1] or dacA [WP_002436063_1] or WP_040459502.1

Genes: ftsI, mrdA, mrcA, mrcB, dacB, dacD, dacA, WP_040459502.1, WP_002463677.1, WP_040459604.1, murJ